model (BioSystemsUM/merlinv4_paper): Glycolysis / Gluconeogenesis;Alanine and aspartate metabolism
Organism: an organism or community that the file does not name
4 reactions and 11 genes.
The model file names no subsystems; reactions are grouped by the subsystem or pathway that their identifiers have in BiGG, VMH, KEGG or MetaCyc, so a group may be only a fragment of its pathway.

1. CoenzymeA+S-Acetyldihydrolipoamide<=>Acetyl-CoA+DihydrolipoamideC8H17NOS2 (PDHe2r), EC 2.3.1.168, 2.3.1.12
   Coenzyme A_C21H32N7O16P3S + S-Acetyldihydrolipoamide_null <=> Acetyl-CoA_C23H34N7O17P3S + Dihydrolipoamide C8H17NOS2_null  (11)
   Genes: maker_Scaffold_224-snap-gene-0.66-mRNA-1 protein AED_0.12 eAED_0.12 QI_0|1|1|1|0.8|0.66|6|0|428

2. Thiaminediphosphate+Pyruvate+H+=>CO2CO2+2-(alpha-Hydroxyethyl)thiaminediphosphate (PDHam1mi), EC 4.1.1.1, 1.2.4.1, 2.2.1.6
   Thiamine diphosphate_null + Pyruvate_C3H3O3 + H+_H => CO2 CO2_CO2 + 2-(alpha-Hydroxyethyl)thiamine diphosphate_null  (11)
   Genes: maker_Scaffold_69-augustus-gene-0.78-mRNA-1 protein AED_0.20 eAED_0.20 QI_0|0.8|0.83|0.83|1|1|6|150|327

3. 2-(alpha-Hydroxyethyl)thiaminediphosphate+LipoamideC8H15NOS2=>Thiaminediphosphate+S-Acetyldihydrolipoamide (PDHam2hi), EC 1.2.4.1
   2-(alpha-Hydroxyethyl)thiamine diphosphate_null + Lipoamide C8H15NOS2_null => Thiamine diphosphate_null + S-Acetyldihydrolipoamide_null  (9)
   Genes: maker_Scaffold_176-augustus-gene-0.194-mRNA-1 protein AED_0.12 eAED_0.12 QI_0|1|0.75|1|1|1|8|0|470

4. Thiaminediphosphate+H++Pyruvate=>2-(alpha-Hydroxyethyl)thiaminediphosphate+CO2CO2 (PDHam1hi), EC 4.1.1.1, 1.2.4.1, 2.2.1.6
   Thiamine diphosphate_null + H+_H + Pyruvate_C3H3O3 => 2-(alpha-Hydroxyethyl)thiamine diphosphate_null + CO2 CO2_CO2  (9)
   Genes: maker_Scaffold_176-augustus-gene-0.194-mRNA-1 protein AED_0.12 eAED_0.12 QI_0|1|0.75|1|1|1|8|0|470

Genes: maker_Scaffold_176-augustus-gene-0.194-mRNA-1, protein, AED_0.12, eAED_0.12, QI_0|1|0.75|1|1|1|8|0|470, maker_Scaffold_224-snap-gene-0.66-mRNA-1, QI_0|1|1|1|0.8|0.66|6|0|428, maker_Scaffold_69-augustus-gene-0.78-mRNA-1, AED_0.20, eAED_0.20, QI_0|0.8|0.83|0.83|1|1|6|150|327